28189.7 (emmamglass/Bacterial_Pathogens_GENRE_Database): Primary bile acid biosynthesis
Organism: Capnocytophaga cynodegmi
5 reactions and 1 gene.
The model file names no subsystems; reactions are grouped by the subsystem or pathway that their identifiers have in BiGG, VMH, KEGG or MetaCyc, so a group may be only a fragment of its pathway.
The model names genes by KEGG entries, such as ccyn:CGC48_08665. These are probably homologs, not this organism's own genes.

1. cholest-5-ene-3beta,7alpha,25-triol:NAD+ 3-oxidoreductase, EC 1.1.1.181
   7alpha,25-Dihydroxycholesterol + NAD <=> 7alpha,25-Dihydroxy-4-cholesten-3-one + NADH + H+  (cytosol)
   Genes: ccyn:CGC48_08665

2. 3beta-hydroxy-delta5-C27-steroid oxidoreductase, EC 1.1.1.181
   7alpha-Hydroxycholesterol + NAD <=> 7alpha-Hydroxycholest-4-en-3-one + NADH + H+  (cytosol)
   Genes: ccyn:CGC48_08665

3. 3beta,7alpha-dihydroxy-5-cholestenoate:NAD+ 3-oxidoreductase, EC 1.1.1.181
   3beta,7alpha-Dihydroxy-5-cholestenoate + NAD <=> 7alpha-Hydroxy-3-oxo-4-cholestenoate + NADH + H+  (cytosol)
   Genes: ccyn:CGC48_08665

4. 7alpha,27-dihydroxycholesterol:NAD+ 3-oxidoreductase, EC 1.1.1.181
   7alpha,27-Dihydroxycholesterol + NAD <=> 7alpha,26-Dihydroxy-4-cholesten-3-one + NADH + H+  (cytosol)
   Genes: ccyn:CGC48_08665

5. (24S)-cholest-5-ene-3beta,7alpha,24-triol:NAD+ 3-oxidoreductase, EC 1.1.1.181
   (24S)-Cholest-5-ene-3beta,7alpha,24-triol + NAD <=> 7alpha,24-Dihydroxy-4-cholesten-3-one + NADH + H+  (cytosol)
   Genes: ccyn:CGC48_08665